Path2Models BMID000000142235: Purine metabolism
Organism: Escherichia coli (strain B / BL21-DE3)
111 reactions and 147 genes.
The model assigns no subsystems; reactions are grouped by the KEGG pathway of their KEGG reaction, so a group may be only a fragment of its pathway. Arrows are two-way because the pipeline did not curate directions.

- pyruvate + ATP <=> H(+) + ADP + phosphoenolpyruvate in the intracellular. ATP:pyruvate 2-O-phosphotransferase (EC 2.7.1.40), encoded by B21_01635 or B21_01813 or B21_02372 or B21_01660 or MetaCyc_GIYE_1662_MONOMER or MetaCyc_GIYE_1841_MONOMER.
- H(+) + pyruvate + GTP <=> H(+) + GDP(2-) + phosphoenolpyruvate in the intracellular. GTP:pyruvate 2-O-phosphotransferase (EC 2.7.1.40), encoded by B21_01635 or B21_01813 or B21_02372.
- thioredoxin + GDP(2-) <=> thioredoxin disulfide + H2O + dGDP in the intracellular. 2'-Deoxyguanosine 5'-diphosphate:oxidized-thioredoxin 2'-oxidoreductase (EC 1.17.4.1), encoded by B21_02119 or B21_02120 or B21_02495 or B21_02496.
- dGDP + ADP <=> ATP + dGMP(2-) in the intracellular. ATP:dGMP phosphotransferase (EC 2.7.4.12, 2.7.4.8), encoded by B21_03457.
- H2O + dGMP(2-) <=> 2'-deoxyguanosine + phosphate in the intracellular. 2'-Deoxyguanosine 5'-monophosphate phosphohydrolase (EC 3.1.3.2, 3.1.3.31, 3.1.3.5, 3.1.3.6, 3.6.1.11), encoded by B21_00436 or B21_02176 or B21_02559 or B21_04215.
- guanine + 2-deoxy-alpha-D-ribose 1-phosphate(2-) <=> 2'-deoxyguanosine + phosphate in the intracellular. Deoxyguanosine:orthophosphate ribosyltransferase (EC 2.4.2.1, 2.4.2.4), encoded by B21_04226 or MetaCyc_GIYE_4318_MONOMER.
- H2O + dGTP(3-) <=> H(+) + triphosphate(4-) + 2'-deoxyguanosine in the intracellular. dGTP triphosphohydrolase (EC 3.1.5.1), encoded by B21_00158 or MetaCyc_GIYE_159_MONOMER.
- H(+) + dGMP(2-) + ADP <=> ATP + 2'-deoxyguanosine in the intracellular. ATP:deoxyguanosine 5'-phosphotransferase (EC 2.7.1.113, 2.7.1.74), encoded by B21_00436 or B21_02176 or B21_02559 or B21_04215.
- H2O + dGTP(3-) <=> H(+) + diphosphate(3-) + dGMP(2-) in the intracellular. 2'-Deoxyguanosine 5'-triphosphate diphosphohydrolase (EC 3.5.4.25, 3.6.1.-, 3.6.1.19, 3.6.1.23, 3.6.1.55, 3.6.1.56), encoded by B21_02747.
- H2O + L-glutamine zwitterion + 5-phosphoribosyl diphosphate <=> diphosphate(3-) + 5-phosphonato-D-ribosylaminium(1-) + L-glutamate in the intracellular. 5-phosphoribosylamine:diphosphate phospho-alpha-D-ribosyltransferase (glutamate-amidating) (EC 2.4.2.14), encoded by B21_02197 or MetaCyc_GIYE_2235_MONOMER.
- H2O + 5'-xanthylate(2-) + ATP + L-glutamine zwitterion <=> 2 H(+) + diphosphate(3-) + GMP(3-) + AMP + L-glutamate in the intracellular. Xanthosine-5'-phosphate:L-glutamine amido-ligase (AMP-forming) (EC 6.3.4.1, 6.3.5.2), encoded by B21_02361 or MetaCyc_GIYE_2404_MONOMER.
- H2O + ATP + L-glutamine zwitterion + N(2)-formyl-N(1)-(5-phospho-D-ribosyl)glycinamide(2-) <=> H(+) + 2-(Formamido)-N1-(5-prime-phosphoribosyl)acetamidine + ADP + L-glutamate + phosphate in the intracellular. 5'-Phosphoribosylformylglycinamide:L-glutamine amido-ligase (ADP-forming) (EC 6.3.5.3), encoded by B21_02413 or MetaCyc_GIYE_2456_MONOMER.
- H(+) + ATP + 2-(Formamido)-N1-(5-prime-phosphoribosyl)acetamidine <=> H(+) + 5-amino-1-(5-phosphonato-D-ribosyl)imidazol-3-ium + ADP + phosphate in the intracellular. 2-(Formamido)-N1-(5-phosphoribosyl)acetamidine cyclo-ligase (ADP-forming) (EC 6.3.3.1), encoded by B21_02353 or MetaCyc_GIYE_2396_MONOMER.
- 2 H(+) + 5-carboxylatoamino-1-(5-O-phosphonato-D-ribosyl)imidazole(3-) + ADP + phosphate <=> ATP + 5-amino-1-(5-phosphonato-D-ribosyl)imidazol-3-ium + bicarbonate in the intracellular. 5-amino-1-(5-phospho-D-ribosyl)imidazole:carbon-dioxide ligase (ADP-forming) (EC 6.3.4.18), encoded by B21_00477 or MetaCyc_GIYE_480_MONOMER.
- 2 H(+) + 5-amino-1-(5-phosphonato-D-ribosyl)imidazole-4-carboxylate <=> CO(2) + 5-amino-1-(5-phosphonato-D-ribosyl)imidazol-3-ium in the intracellular. 1-(5-phospho-D-ribosyl)-5-amino-4-imidazolecarboxylate carboxy-lyase (EC 4.1.1.21), encoded by MetaCyc_GIYE_480_MONOMER or MetaCyc_GIYE_481_MONOMER.
- 2 H(+) + H2O + allantoate <=> CO(2) + NH4(+) + (S)-2-ureidoglycine in the intracellular. allantoate amidinohydrolase (decarboxylating) (EC 3.5.3.9), encoded by B21_00471.
- H2O + (S)-2-ureidoglycine <=> NH4(+) + (-)-ureidoglycolate in the intracellular. Ureidoglycine aminohydrolase (EC 3.5.3.-, 3.5.3.9), encoded by B21_00470.
- H(+) + H2O + 2'-deoxyadenosine <=> NH4(+) + 2'-deoxyinosine in the intracellular. Deoxyadenosine aminohydrolase (EC 3.5.4.17, 3.5.4.4), encoded by B21_01582 or MetaCyc_GIYE_1607_MONOMER.
- hypoxanthine + 2-deoxy-alpha-D-ribose 1-phosphate(2-) <=> phosphate + 2'-deoxyinosine in the intracellular. Deoxyinosine:orthophosphate ribosyltransferase (EC 2.4.2.1, 2.4.2.4), encoded by B21_04226 or MetaCyc_GIYE_4318_MONOMER.
- H(+) + H2O + adenosine <=> NH4(+) + inosine in the intracellular. Adenosine aminohydrolase (EC 3.5.4.4), encoded by B21_01582 or MetaCyc_GIYE_1607_MONOMER.
- H(+) + IMP(2-) + ADP <=> ATP + inosine in the intracellular. ATP:inosine 5'-phosphotransferase (EC 2.7.1.73), encoded by B21_00433 or MetaCyc_GIYE_436_MONOMER.
- inosine + phosphate <=> IMP(2-) + H2O in the intracellular. Inosine 5'-monophosphate phosphohydrolase (EC 3.1.3.1, 3.1.3.31, 3.1.3.5), encoded by B21_00436 or B21_02176 or B21_02559 or B21_04215.
- H(+) + IMP(2-) + L-aspartate(1-) + GTP <=> 2 H(+) + GDP(2-) + N(6)-(1,2-dicarboxylatoethyl)-AMP(4-) + phosphate in the intracellular. IMP:L-aspartate ligase (GDP-forming) (EC 6.3.4.4), encoded by B21_04006 or MetaCyc_GIYE_4096_MONOMER.
- AMP + fumarate(2-) <=> N(6)-(1,2-dicarboxylatoethyl)-AMP(4-) in the intracellular. N6-(1,2-dicarboxyethyl)AMP AMP-lyase (fumarate-forming) (EC 4.3.2.2), encoded by B21_01137 or MetaCyc_GIYE_1162_MONOMER.
- H(+) + GMP(3-) + ATP <=> GDP(2-) + ADP in the intracellular. ATP:GMP phosphotransferase (EC 2.7.4.8), encoded by B21_03457 or MetaCyc_GIYE_3526_MONOMER.
- H(+) + guanosine 3',5'-bis(diphosphate) + H2O <=> diphosphate(3-) + GDP(2-) in the intracellular. guanosine-3',5'-bis(diphosphate) 3'-diphosphohydrolase (EC 3.1.7.2), encoded by B21_03459 or MetaCyc_GIYE_3528_MONOMER.
- A 3'-phosphopolynucleotide + phosphate <=> GDP(2-) + A 3'-phosphopolynucleotide in the intracellular. polyribonucleotide:phosphate guanylyltransferase (EC 2.7.7.8), encoded by B21_02982.
- A 3'-phosphopolynucleotide + phosphate <=> A 3'-phosphopolynucleotide + ADP in the intracellular. polyribonucleotide:phosphate adenylyltransferase (EC 2.7.7.8), encoded by B21_02982.
- ATP + A 3'-phosphopolynucleotide <=> diphosphate(3-) + A 3'-phosphopolynucleotide in the intracellular. ATP:polynucleotide adenylyltransferase (EC 2.7.7.19, 2.7.7.48, 2.7.7.6), encoded by B21_03097 or B21_03458 or B21_03816 or B21_03817.
- A 3'-phosphopolynucleotide + GTP <=> diphosphate(3-) + A 3'-phosphopolynucleotide in the intracellular. GTP:RNA guanylyltransferase (DNA-directed) (EC 2.7.7.48, 2.7.7.6), encoded by B21_03097 or B21_03458 or B21_03816 or B21_03817.
- ATP <=> diphosphate(3-) + 3',5'-cyclic AMP(1-) in the intracellular. ATP diphosphate-lyase (cyclizing; 3',5'-cyclic-AMP-forming) (EC 4.6.1.1), encoded by B21_03630 or MetaCyc_GIYE_2934_MONOMER or MetaCyc_GIYE_3712_MONOMER.
- H2O + 3',5'-cyclic AMP(1-) <=> H(+) + AMP in the intracellular. adenosine 3',5'-phosphate 5'-nucleotidohydrolase (EC 3.1.4.17, 3.1.4.53), encoded by MetaCyc_GIYE_2914_MONOMER.
- diphosphate(3-) + DNA <=> dATP + DNA in the intracellular. Deoxyadenosine 5'-triphosphate:DNA deoxynucleotidyltransferase (DNA-directed) (EC 2.7.7.7), encoded by B21_00181 or B21_00213 or B21_00426 or B21_00598 or B21_01103 or B21_01801 or B21_03528 or B21_03698 or B21_04089 or B21_04213.
- thioredoxin + ATP <=> thioredoxin disulfide + H2O + dATP in the intracellular. 2'-Deoxyadenosine 5'-triphosphate:oxydized-thioredoxin 2'-oxidoreductase (EC 1.17.4.2), encoded by B21_04070.
- ATP + dADP <=> dATP + ADP in the intracellular. ATP:dADP phosphotransferase (EC 2.7.4.6), encoded by B21_02372 or B21_01635 or B21_01813 or MetaCyc_GIYE_2415_MONOMER.
- pyruvate + dATP <=> H(+) + dADP + phosphoenolpyruvate in the intracellular. dATP:pyruvate 2-O-phosphotransferase (EC 2.7.1.40), encoded by B21_01635 or B21_01813 or B21_02372.
- thioredoxin + ADP <=> thioredoxin disulfide + H2O + dADP in the intracellular. 2'-Deoxyadenosine 5'-diphosphate:oxidized-thioredoxin 2'-oxidoreductase (EC 1.17.4.1), encoded by B21_02119 or B21_02120 or B21_02495 or B21_02496.
- dADP + ADP <=> ATP + dAMP in the intracellular. ATP:dAMP phosphotransferase (EC 2.7.4.11, 2.7.4.3), encoded by B21_00430.
- H2O + dAMP <=> 2'-deoxyadenosine + phosphate in the intracellular. 2'-Deoxyadenosine 5'-monophosphate phosphohydrolase (EC 3.1.3.5), encoded by B21_00436 or B21_02176 or B21_02559 or B21_04215.
- adenine + 2-deoxy-alpha-D-ribose 1-phosphate(2-) <=> 2'-deoxyadenosine + phosphate in the intracellular. Deoxyadenosine:orthophosphate ribosyltransferase (EC 2.4.2.1, 2.4.2.4), encoded by B21_04226 or MetaCyc_GIYE_4318_MONOMER.
- H(+) + dAMP + ADP <=> ATP + 2'-deoxyadenosine in the intracellular. ATP:deoxyadenosine 5'-phosphotransferase (EC 2.7.1.74, 2.7.1.76), encoded by B21_00436 or B21_02176 or B21_02559 or B21_04215.
- thioredoxin + GTP <=> thioredoxin disulfide + H2O + dGTP(3-) in the intracellular. 2'-Deoxyguanosine 5'-triphosphate:oxydized-thioredoxin 2'-oxidoreductase (EC 1.17.4.2), encoded by B21_04070.
- H(+) + ATP + dGDP <=> dGTP(3-) + ADP in the intracellular. ATP:dGDP phosphotransferase (EC 2.7.4.6), encoded by B21_02372 or B21_01635 or B21_01813 or MetaCyc_GIYE_2415_MONOMER.
- diphosphate(3-) + DNA <=> dGTP(3-) + DNA in the intracellular. Deoxyguanosine 5'-triphosphate:DNA deoxynucleotidyltransferase (DNA-directed) (EC 2.7.7.7), encoded by B21_00181 or B21_00213 or B21_00426 or B21_00598 or B21_01103 or B21_01801 or B21_03528 or B21_03698 or B21_04089 or B21_04213.
- pyruvate + dGTP(3-) <=> H(+) + dGDP + phosphoenolpyruvate in the intracellular. dGTP:pyruvate 2-O-phosphotransferase (EC 2.7.1.40), encoded by B21_01635 or B21_01813 or B21_02372.
- adenine + 5-phosphoribosyl diphosphate <=> diphosphate(3-) + AMP in the intracellular. AMP:diphosphate phospho-D-ribosyltransferase (EC 2.4.2.7, 2.4.2.8), encoded by B21_00425 or MetaCyc_GIYE_428_MONOMER.
- 2 H(+) + diphosphate(3-) + GMP(3-) + AMP <=> NH4(+) + 5'-xanthylate(2-) + ATP in the intracellular. Xanthosine-5'-phosphate:ammonia ligase (AMP-forming) (EC 6.3.4.1, 6.3.5.2), encoded by B21_02361 or MetaCyc_GIYE_2404_MONOMER.
- H(+) + adenine + H2O <=> NH4(+) + hypoxanthine in the intracellular. Adenine aminohydrolase (EC 3.5.4.2), encoded by B21_03491 or MetaCyc_GIYE_3570_MONOMER.
- hypoxanthine + 5-phosphoribosyl diphosphate <=> diphosphate(3-) + IMP(2-) in the intracellular. IMP:diphosphate phospho-D-ribosyltransferase (EC 2.4.2.8), encoded by B21_00123 or MetaCyc_GIYE_124_MONOMER.
- 2 H(+) + GMP(3-) + NADPH <=> IMP(2-) + NH4(+) + NADP(+) in the intracellular. inosine-5'-phosphate:NADP+ oxidoreductase (aminating) (EC 1.6.6.8, 1.7.1.7), encoded by B21_00103 or MetaCyc_GIYE_104_MONOMER.
- H(+) + NADH(2-) + 5'-xanthylate(2-) <=> IMP(2-) + H2O + NAD(+) in the intracellular. IMP:NAD+ oxidoreductase (EC 1.1.1.205), encoded by B21_02362 or MetaCyc_GIYE_2405_MONOMER.
- H2O + ITP(3-) <=> H(+) + diphosphate(3-) + IMP(2-) in the intracellular. Inosine 5'-triphosphate pyrophosphohydrolase (EC 3.6.1.-, 3.6.1.19, 3.6.1.8), encoded by B21_02588 or B21_02747.
- IMP(2-) + H2O <=> 5-formamido-1-(5-phospho-D-ribosyl)imidazole-4-carboxamide(2-) in the intracellular. IMP 1,2-hydrolase (decyclizing) (EC 2.1.2.3, 3.5.4.10), encoded by B21_03836 or MetaCyc_GIYE_3927_MONOMER.
- 10-formyltetrahydrofolate(2-) + 5-amino-1-(5-phospho-D-ribosyl)imidazole-4-carboxamide(2-) <=> 5-formamido-1-(5-phospho-D-ribosyl)imidazole-4-carboxamide(2-) + (6S)-5,6,7,8-tetrahydrofolate in the intracellular. 10-Formyltetrahydrofolate:5'-phosphoribosyl-5-amino-4-imidazolecarboxamide formyltransferase (EC 2.1.2.3), encoded by B21_03836 or B21_01808 or B21_02354 or MetaCyc_GIYE_3927_MONOMER.
- ATP + 5-amino-1-(5-phospho-D-ribosyl)imidazole-4-carboxamide(2-) + formate <=> 5-formamido-1-(5-phospho-D-ribosyl)imidazole-4-carboxamide(2-) + ADP + phosphate in the intracellular. 5-formaminoimidazole-4-carboxamide-1-beta-D-ribofuranosyl 5'-monophosphate synthetase (EC 6.3.4.-), encoded by B21_03836.
- H(+) + N(2)-formyl-N(1)-(5-phospho-D-ribosyl)glycinamide(2-) + (6S)-5,6,7,8-tetrahydrofolate <=> 10-formyltetrahydrofolate(2-) + N(1)-(5-phospho-D-ribosyl)glycinamide(1-) in the intracellular. 10-Formyltetrahydrofolate:5'-phosphoribosylglycinamide formyltransferase (EC 2.1.2.2), encoded by B21_01808 or B21_02354 or B21_03836 or MetaCyc_GIYE_2397_MONOMER.
- H(+) + N(1)-(5-phospho-D-ribosyl)glycinamide(1-) + ADP + phosphate <=> glycine + ATP + 5-phosphonato-D-ribosylaminium(1-) in the intracellular. 5-Phospho-D-ribosylamine:glycine ligase (ADP-forming) (EC 6.3.4.13), encoded by B21_03835 or MetaCyc_GIYE_3926_MONOMER.
- hypoxanthine + D-ribose 5-phosphate <=> IMP(2-) + H2O in the intracellular. 5'-Inosinate phosphoribohydrolase (EC 3.2.2.12), encoded by B21_00123.
- 9H-xanthine + 5-phosphoribosyl diphosphate <=> diphosphate(3-) + 5'-xanthylate(2-) in the intracellular. XMP:pyrophosphate phosphoribosyltransferase (EC 2.4.2.22, 2.4.2.8), encoded by B21_00123 or B21_00236 or MetaCyc_GIYE_240_MONOMER.
- guanine + 5-phosphoribosyl diphosphate <=> diphosphate(3-) + GMP(3-) in the intracellular. GMP:diphosphate 5-phospho-alpha-D-ribosyltransferase (EC 2.4.2.22, 2.4.2.7, 2.4.2.8), encoded by B21_00123 or B21_00236 or B21_00425 or MetaCyc_GIYE_124_MONOMER.
- guanosine + phosphate <=> GMP(3-) + H2O in the intracellular. Guanosine 5'-monophosphate phosphohydrolase (EC 3.1.3.1, 3.1.3.2, 3.1.3.25, 3.1.3.31, 3.1.3.5, 3.1.3.6, 3.6.1.11), encoded by B21_00436 or B21_02176 or B21_02559 or B21_04215.
- H(+) + GMP(3-) + ADP <=> ATP + guanosine in the intracellular. ATP:guanosine 5'-phosphotransferase (EC 2.7.1.73), encoded by B21_00433 or MetaCyc_GIYE_436_MONOMER.
- guanine + alpha-D-ribose 1-phosphate(2-) <=> guanosine + phosphate in the intracellular. guanosine:phosphate alpha-D-ribosyltransferase (EC 2.4.2.1, 2.4.2.15), encoded by B21_04226 or MetaCyc_GIYE_4318_MONOMER.
- H2O + guanosine <=> guanine + beta-D-ribose in the intracellular. Guanosine ribohydrolase (EC 3.2.2.1, 3.2.2.2, 3.2.2.8), encoded by B21_02050.
- H2O + inosine <=> hypoxanthine + beta-D-ribose in the intracellular. Inosine ribohydrolase (EC 3.2.2.1, 3.2.2.2, 3.2.2.8), encoded by B21_02050.
- H2O + adenosine <=> adenine + beta-D-ribose in the intracellular. Adenosine ribohydrolase (EC 3.2.2.1, 3.2.2.7, 3.2.2.8), encoded by B21_02050 or B21_04226.
- adenine + D-ribose 5-phosphate <=> AMP + H2O in the intracellular. AMP phosphoribohydrolase (EC 3.2.2.4), encoded by B21_01883 or MetaCyc_GIYE_1915_MONOMER.
- adenosine + phosphate <=> adenine + alpha-D-ribose 1-phosphate(2-) in the intracellular. Adenosine:phosphate alpha-D-ribosyltransferase (EC 2.4.2.1, 2.4.2.28), encoded by B21_04226 or B21_02050 or MetaCyc_GIYE_4318_MONOMER.
- alpha-D-ribose 1-phosphate(2-) <=> D-ribose 5-phosphate in the intracellular. D-Ribose 1,5-phosphomutase (EC 5.4.2.2, 5.4.2.7), encoded by B21_04225 or B21_00636 or MetaCyc_GIYE_4317_MONOMER.
- H(+) + AMP + 5-phosphoribosyl diphosphate <=> ATP + D-ribose 5-phosphate in the intracellular. ATP:D-ribose-5-phosphate diphosphotransferase (EC 2.7.6.1), encoded by B21_01192 or MetaCyc_GIYE_1215_MONOMER.
- H2O + ADP-D-ribose <=> 2 H(+) + AMP + D-ribose 5-phosphate in the intracellular. ADP-ribose ribophosphohydrolase (EC 3.6.1.-, 3.6.1.13, 3.6.1.21, 3.6.1.53), encoded by B21_02856 or B21_03201 or MetaCyc_GIYE_3269_MONOMER or MetaCyc_GIYE_2916_MONOMER.
- 9H-xanthine + alpha-D-ribose 1-phosphate(2-) <=> xanthosine + phosphate in the intracellular. Xanthosine:orthophosphate ribosyltransferase (EC 2.4.2.-, 2.4.2.1), encoded by B21_04226 or MetaCyc_GIYE_4318_MONOMER.
- H2O + 5'-xanthylate(2-) <=> xanthosine + phosphate in the intracellular. Xanthosine 5'-phosphate phosphohydrolase (EC 3.1.3.5), encoded by B21_00436 or B21_02176 or B21_02559 or B21_04215.
- hypoxanthine + alpha-D-ribose 1-phosphate(2-) <=> inosine + phosphate in the intracellular. inosine:phosphate alpha-D-ribosyltransferase (EC 2.4.2.1, 2.4.2.15, 2.4.2.44), encoded by B21_04226.
- H2O + hypoxanthine + NAD(+) <=> H(+) + NADH(2-) + 9H-xanthine in the intracellular. hypoxanthine:NAD+ oxidoreductase (EC 1.1.1.204, 1.17.1.4), encoded by B21_00246 or B21_00247 or B21_00248 or B21_02661 or B21_02662 or B21_02663.
- H(+) + NADH(2-) + oxalurate <=> (-)-ureidoglycolate + NAD(+) in the intracellular. (S)-Ureidoglycolate:NAD+ oxidoreductase (EC 1.1.1.154), encoded by B21_00472.
- H(+) + NADH(2-) + 7,9-dihydro-1H-purine-2,6,8(3H)-trione <=> 9H-xanthine + H2O + NAD(+) in the intracellular. xanthine:NAD+ oxidoreductase (EC 1.1.1.204, 1.17.1.4), encoded by B21_00246 or B21_00247 or B21_00248 or B21_02661 or B21_02662 or B21_02663.
- H(+) + H2O + guanine <=> NH4(+) + 9H-xanthine in the intracellular. Guanine aminohydrolase (EC 3.5.4.3), encoded by B21_02678 or MetaCyc_GIYE_2736_MONOMER.
- 2 H(+) + H2O + (-)-ureidoglycolate <=> CO(2) + 2 NH4(+) + glyoxylate in the intracellular. (S)-ureidoglycolate amidohydrolase (decarboxylating) (EC 3.5.3.19), encoded by B21_00460 or MetaCyc_GIYE_463_MONOMER.
- 2 H(+) + carbamoyl phosphate(2-) + ADP <=> CO(2) + NH4(+) + ATP in the intracellular. ATP:carbamate phosphotransferase (EC 2.7.2.2), encoded by B21_00282 or B21_00476 or B21_02669 or B21_03661 or MetaCyc_GIYE_479_MONOMER.
- H2O + hypoxanthine + dioxygen <=> 9H-xanthine + hydrogen peroxide in the intracellular. Hypoxanthine:oxygen oxidoreductase (EC 1.17.1.4, 1.17.3.2, 1.2.3.11), encoded by B21_00246 or B21_00247 or B21_00248 or B21_02661 or B21_02662 or B21_02663.
- hydrogen peroxide + 7,9-dihydro-1H-purine-2,6,8(3H)-trione <=> 9H-xanthine + H2O + dioxygen in the intracellular. Xanthine:oxygen oxidoreductase (EC 1.17.3.2), encoded by B21_00246 or B21_00247 or B21_00248 or B21_02661 or B21_02662 or B21_02663.
- H(+) + oxalurate + NADPH <=> (-)-ureidoglycolate + NADP(+) in the intracellular. (S)-Ureidoglycolate:NADP+ oxidoreductase (EC 1.1.1.154), encoded by B21_00472 or MetaCyc_GIYE_475_MONOMER.
- H2O + allantoate <=> urea + (-)-ureidoglycolate in the intracellular. Allantoate amidinohydrolase (EC 3.5.3.4), encoded by MetaCyc_GIYE_474_MONOMER.
- H2O + GTP <=> H(+) + diphosphate(3-) + GMP(3-) in the intracellular. GTP diphosphohydrolase (diphosphate-forming) (EC 3.5.4.25, 3.6.1.19, 3.6.1.55, 3.6.1.8, 3.6.1.9), encoded by B21_02588 or B21_02747.
- H(+) + ATP + sulfate <=> diphosphate(3-) + adenosine 5'-phosphosulfate in the intracellular. ATP:sulfate adenylyltransferase (EC 2.7.7.4), encoded by B21_02566 or B21_02567 or MetaCyc_GIYE_2617_MONOMER or MetaCyc_GIYE_2618_MONOMER.
- H(+) + 3'-phosphoadenosine-5'-phosphosulfate + ADP <=> adenosine 5'-phosphosulfate + ATP in the intracellular. ATP:adenylylsulfate 3'-phosphotransferase (EC 2.7.1.25), encoded by B21_02565 or B21_04049 or MetaCyc_GIYE_2616_MONOMER.
- H(+) + diphosphate(3-) + 5'-xanthylate(2-) <=> XTP(3-) + H2O in the intracellular. XTP pyrophosphohydrolase (EC 3.6.1.-, 3.6.1.19), encoded by B21_02747.
- H2O + ATP <=> H(+) + diphosphate(3-) + AMP in the intracellular. ATP diphosphohydrolase (diphosphate-forming) (EC 3.6.1.8, 6.5.1.1, 6.5.1.3), encoded by B21_02588.
- dITP + H2O <=> H(+) + diphosphate(3-) + dIMP in the intracellular. 2'-Deoxyinosine-5'-triphosphate pyrophosphohydrolase (EC 3.6.1.-, 3.6.1.19), encoded by B21_02747.
- diphosphate(3-) + 3',5'-cyclic GMP(1-) <=> GTP in the intracellular. GTP diphosphate-lyase (cyclizing; 3',5'-cyclic-GMP-forming) (EC 4.6.1.1, 4.6.1.2), encoded by B21_03630.
- 5-phosphoribosyl diphosphate + 5-amino-4-imidazolecarboxyamide <=> diphosphate(3-) + 5-amino-1-(5-phospho-D-ribosyl)imidazole-4-carboxamide(2-) in the intracellular. 1-(5'-Phosphoribosyl)-5-amino-4-imidazolecarboxamide:pyrophosphate phosphoribosyltransferase (EC 2.4.2.7), encoded by B21_00425.
- (2S)-2-[5-amino-1-(5-O-phosphonato-beta-D-ribosyl)imidazole-4-carboxamido]succinate <=> 5-amino-1-(5-phospho-D-ribosyl)imidazole-4-carboxamide(2-) + fumarate(2-) in the intracellular. 1-(5'-Phosphoribosyl)-5-amino-4-(N-succinocarboxamide)-imidazole AMP-lyase (EC 4.3.2.2), encoded by B21_01137 or MetaCyc_GIYE_1162_MONOMER.
- H(+) + GTP + ADP <=> ATP + GDP(2-) in the intracellular. ATP:GDP phosphotransferase (EC 2.7.4.6, 2.7.4.8), encoded by B21_02372 or B21_01635 or B21_01813.
- H(+) + H2O + GTP <=> H(+) + GDP(2-) + phosphate in the intracellular. GTP phosphohydrolase (EC 3.6.1.15, 3.6.1.3, 3.6.1.5, 3.6.5.-, 3.6.5.1, 3.6.5.2, 3.6.5.3, 3.6.5.4, 3.6.5.5, 3.6.5.6, 3.6.5.n1), encoded by MetaCyc_GIYE_2610_MONOMER or MetaCyc_GIYE_4092_MONOMER or MetaCyc_GIYE_4273_MONOMER.
- H(+) + (2S)-2-[5-amino-1-(5-O-phosphonato-beta-D-ribosyl)imidazole-4-carboxamido]succinate + ADP + phosphate <=> ATP + L-aspartate(1-) + 5-amino-1-(5-phosphonato-D-ribosyl)imidazole-4-carboxylate in the intracellular. 1-(5-Phosphoribosyl)-5-amino-4-carboxyimidazole:L-aspartate ligase (ADP-forming) (EC 6.3.2.6), encoded by B21_02330 or MetaCyc_GIYE_2373_MONOMER.
- 5-amino-1-(5-phosphonato-D-ribosyl)imidazole-4-carboxylate <=> 5-carboxylatoamino-1-(5-O-phosphonato-D-ribosyl)imidazole(3-) in the intracellular. 5-carboxyamino-1-(5-phospho-D-ribosyl)imidazole carboxymutase (EC 5.4.99.18), encoded by B21_00478 or MetaCyc_GIYE_481_MONOMER.
- ATP + ADP <=> ATP + ADP in the intracellular. ATP:ADP phosphatransferase (EC 2.4.2.12, 2.7.4.6, 3.6.4.10), encoded by B21_02372 or B21_01635 or B21_01813.
- AMP + ATP <=> 2 ADP in the intracellular. ATP:AMP phosphotransferase (EC 2.7.4.3), encoded by B21_00430 or MetaCyc_GIYE_433_MONOMER.
- H(+) + ATP + IDP <=> ITP(3-) + ADP in the intracellular. ATP:IDP phosphotransferase (EC 2.7.4.6), encoded by B21_02372.
- H2O + Allantoin <=> H(+) + allantoate in the intracellular. Allantoin amidohydrolase (EC 3.5.2.5), encoded by B21_00467 or MetaCyc_GIYE_470_MONOMER.
- H(+) + 5-hydroxy-2-oxo-4-ureido-2,5-dihydro-1H-imidazole-5-carboxylate <=> 5-hydroxyisouric acid + H2O in the intracellular. 5-hydroxyisourate amidohydrolase (EC 3.5.2.17), encoded by B21_01875.
- 2 H(+) + guanosine 3',5'-bis(diphosphate) + phosphate <=> H(+) + guanosine 3'-diphosphate 5'-triphosphate + H2O in the intracellular. guanosine 3'-diphosphate 5'-triphosphate 5'-phosphohydrolase (EC 3.6.1.11, 3.6.1.40), encoded by B21_02356 or B21_03606 or MetaCyc_GIYE_3684_MONOMER.
- H(+) + AMP + guanosine 3'-diphosphate 5'-triphosphate <=> ATP + GTP in the intracellular. ATP:GTP 3'-diphosphotransferase (EC 2.7.6.5), encoded by B21_02591 or MetaCyc_GIYE_2643_MONOMER or MetaCyc_GIYE_3528_MONOMER.
- 2 H(+) + 2 ADP <=> P(1),P(4)-bis(5'-adenosyl) tetraphosphate(4-) + H2O in the intracellular. P1,P4-bis(5'-adenosyl)-tetraphosphate nucleotidebisphosphohydrolase (EC 3.6.1.41), encoded by B21_00052 or MetaCyc_GIYE_53_MONOMER.
- H2O + 2',3'-cyclic GMP <=> H(+) + 3'-GMP in the intracellular. 2',3'-Cyclic GMP 3'-nucleotidohydrolase (EC 3.1.4.16), encoded by B21_04048.
- H2O + 2',3'-cyclic AMP <=> H(+) + 3'-AMP in the intracellular. 2',3'-Cyclic AMP 3'-nucleotidohydrolase (EC 3.1.4.16), encoded by B21_04048.
- H2O + ATP <=> H(+) + ADP + phosphate in the intracellular. ATP phosphohydrolase (EC 3.6.3.6), encoded by B21_02588 or MetaCyc_GIYE_997_MONOMER or MetaCyc_GIYE_3683_MONOMER or MetaCyc_GIYE_800_MONOMER or MetaCyc_GIYE_1354_MONOMER or MetaCyc_GIYE_917_MONOMER or MetaCyc_GIYE_4181_MONOMER.
- dIDP + ATP <=> dITP + ADP in the intracellular. ATP:dIDP phosphotransferase (EC 2.7.4.6), encoded by B21_02372.
- H(+) + AMP + ADP <=> adenosine + ATP in the intracellular. ATP:adenosine 5'-phosphotransferase (EC 2.7.1.20, 2.7.1.74), encoded by B21_00436 or B21_02176 or B21_02559 or B21_04215.
- adenosine + phosphate <=> AMP + H2O in the intracellular. Adenosine 5'-monophosphate phosphohydrolase (EC 3.1.3.1, 3.1.3.2, 3.1.3.31, 3.1.3.5, 3.1.3.6, 3.6.1.11, 3.6.1.5, 3.6.1.9), encoded by B21_00436 or B21_02176 or B21_02559 or B21_04215.

Genes: B21_01635, B21_01813, B21_02372, B21_01660, MetaCyc_GIYE_1662_MONOMER, MetaCyc_GIYE_1841_MONOMER, B21_01192, MetaCyc_GIYE_1215_MONOMER, B21_04225, B21_00636, MetaCyc_GIYE_4317_MONOMER, B21_02119, B21_02120, B21_02495, B21_02496, B21_00470, B21_00471, B21_00472, MetaCyc_GIYE_475_MONOMER, B21_02197, MetaCyc_GIYE_2235_MONOMER, B21_03835, MetaCyc_GIYE_3926_MONOMER, B21_01808, B21_02354, B21_03836, MetaCyc_GIYE_2397_MONOMER, B21_02353, MetaCyc_GIYE_2396_MONOMER, MetaCyc_GIYE_3927_MONOMER, B21_01137, MetaCyc_GIYE_1162_MONOMER, B21_02330, MetaCyc_GIYE_2373_MONOMER, B21_02982, B21_03630, MetaCyc_GIYE_2934_MONOMER, MetaCyc_GIYE_3712_MONOMER, B21_03097, B21_03458, B21_03816, B21_03817, B21_04070, B21_00181, B21_00213, B21_00426, B21_00598, B21_01103, B21_01801, B21_03528, B21_03698, B21_04089, B21_04213, MetaCyc_GIYE_2415_MONOMER, B21_00430, MetaCyc_GIYE_433_MONOMER, B21_04006, MetaCyc_GIYE_4096_MONOMER, B21_00436, B21_02176, B21_02559, B21_04215, B21_00425, MetaCyc_GIYE_428_MONOMER, B21_01582, MetaCyc_GIYE_1607_MONOMER, B21_04226, MetaCyc_GIYE_4318_MONOMER, B21_01883, MetaCyc_GIYE_1915_MONOMER, B21_00433, MetaCyc_GIYE_436_MONOMER, B21_03491, MetaCyc_GIYE_3570_MONOMER, B21_00103, MetaCyc_GIYE_104_MONOMER, B21_02362, MetaCyc_GIYE_2405_MONOMER, B21_02361, MetaCyc_GIYE_2404_MONOMER, B21_00123, MetaCyc_GIYE_124_MONOMER, B21_02050, B21_00236, MetaCyc_GIYE_240_MONOMER, B21_03457, MetaCyc_GIYE_3526_MONOMER, B21_02678, MetaCyc_GIYE_2736_MONOMER, B21_00467, MetaCyc_GIYE_470_MONOMER, B21_00460, MetaCyc_GIYE_463_MONOMER, B21_01875, B21_03459, MetaCyc_GIYE_3528_MONOMER, B21_02356, B21_03606, MetaCyc_GIYE_3684_MONOMER, B21_02591, MetaCyc_GIYE_2643_MONOMER, B21_00052, MetaCyc_GIYE_53_MONOMER, B21_02566, B21_02567, MetaCyc_GIYE_2617_MONOMER, MetaCyc_GIYE_2618_MONOMER, B21_02565, B21_04049, MetaCyc_GIYE_2616_MONOMER, B21_00246, B21_00247, B21_00248, B21_02661, B21_02662, B21_02663, B21_02413, MetaCyc_GIYE_2456_MONOMER, B21_02588, B21_02747, B21_04048, B21_00158, MetaCyc_GIYE_159_MONOMER, MetaCyc_GIYE_997_MONOMER, MetaCyc_GIYE_3683_MONOMER, MetaCyc_GIYE_800_MONOMER, MetaCyc_GIYE_1354_MONOMER, MetaCyc_GIYE_917_MONOMER, MetaCyc_GIYE_4181_MONOMER, B21_02856, B21_03201, MetaCyc_GIYE_3269_MONOMER, MetaCyc_GIYE_2916_MONOMER, B21_00282, B21_00476, B21_02669, B21_03661, MetaCyc_GIYE_479_MONOMER, B21_00477, MetaCyc_GIYE_480_MONOMER, B21_00478, MetaCyc_GIYE_481_MONOMER, MetaCyc_GIYE_2914_MONOMER, MetaCyc_GIYE_474_MONOMER, MetaCyc_GIYE_2610_MONOMER, MetaCyc_GIYE_4092_MONOMER, MetaCyc_GIYE_4273_MONOMER